A KEGG organism pathway
Organism: Methylobacterium sp. AMS5 (Prokaryotes > Bacteria > Alphaproteobacteria > Methylobacterium)
Genes are placed on KEGG's reference pathway by orthology. The organism may not use every step.

Reaction sequence 1:
1) Phosphoenolpyruvate + CO2 => Oxaloacetate. Orthophosphate + Oxaloacetate <=> H2O + Phosphoenolpyruvate + CO2 (R00345, EC 4.1.1.31). Catalysed by phosphoenolpyruvate carboxylase: Y590_08610, Y590_23210.
2) Oxaloacetate => (S)-Malate. (S)-Malate + NAD+ <=> Oxaloacetate + NADH + H+ (R00342, EC 1.1.1.37). Catalysed by malate dehydrogenase: Y590_07735.

Reaction sequence 2:
1) (S)-Malate <=> Pyruvate + CO2. (S)-Malate + NADP+ <=> Pyruvate + CO2 + NADPH + H+ (R00216, EC 1.1.1.40). Catalysed by malate dehydrogenase (oxaloacetate-decarboxylating)(NADP+): Y590_03060.
2) Pyruvate => Phosphoenolpyruvate. ATP + Pyruvate + Orthophosphate <=> AMP + Phosphoenolpyruvate + Diphosphate (R00206, EC 2.7.9.1). Catalysed by pyruvate, orthophosphate dikinase: Y590_13975.

Reaction sequence 3 (genes listed for only part of it):
1) CO2 + D-Ribulose 1,5-bisphosphate => 3-Phospho-D-glycerate. Reaction R00024. No gene is listed for this step.
2) 3-Phospho-D-glycerate => 3-Phospho-D-glyceroyl phosphate. ATP + 3-Phospho-D-glycerate <=> ADP + 3-Phospho-D-glyceroyl phosphate (R01512, EC 2.7.2.3). Catalysed by phosphoglycerate kinase: pgk (Y590_11425).
3) 3-Phospho-D-glyceroyl phosphate => D-Glyceraldehyde 3-phosphate. D-Glyceraldehyde 3-phosphate + Orthophosphate + NAD+ <=> 3-Phospho-D-glyceroyl phosphate + NADH + H+ (R01061, EC 1.2.1.12). Catalysed by glyceraldehyde 3-phosphate dehydrogenase (phosphorylating): gapA (Y590_11415).
4) D-Glyceraldehyde 3-phosphate <=> Glycerone phosphate (R01015, EC 5.3.1.1). Catalysed by triosephosphate isomerase (TIM): Y590_23875.
5) D-Glyceraldehyde 3-phosphate + Glycerone phosphate => D-Fructose 1,6-bisphosphate. D-Fructose 1,6-bisphosphate <=> Glycerone phosphate + D-Glyceraldehyde 3-phosphate (R01068, EC 4.1.2.13). Catalysed by fructose-bisphosphate aldolase, class II: Y590_11430.
6) D-Fructose 1,6-bisphosphate => D-Fructose 6-phosphate. D-Fructose 1,6-bisphosphate + H2O <=> D-Fructose 6-phosphate + Orthophosphate (R00762, EC 3.1.3.11). Catalysed by fructose-1,6-bisphosphatase I: Y590_03905; fructose-1,6-bisphosphatase II / sedoheptulose-1,7-bisphosphatase: glpX (Y590_09360).
7) D-Fructose 6-phosphate + D-Glyceraldehyde 3-phosphate <=> D-Erythrose 4-phosphate + D-Xylulose 5-phosphate (R01067, EC 2.2.1.1). Catalysed by transketolase: Y590_09990, Y590_09995, Y590_22950.
8) D-Erythrose 4-phosphate + Glycerone phosphate => Sedoheptulose 1,7-bisphosphate. Sedoheptulose 1,7-bisphosphate <=> Glycerone phosphate + D-Erythrose 4-phosphate (R01829, EC 4.1.2.13). Catalysed by fructose-bisphosphate aldolase, class II: Y590_11430.
9) From the product of step 7: D-Erythrose 4-phosphate + D-Fructose 6-phosphate => Sedoheptulose 7-phosphate + D-Glyceraldehyde 3-phosphate. Sedoheptulose 7-phosphate + D-Glyceraldehyde 3-phosphate <=> D-Erythrose 4-phosphate + D-Fructose 6-phosphate (R08575, EC 2.2.1.2). Catalysed by transaldolase / glucose-6-phosphate isomerase: Y590_22955.
10) From the product of step 8: Sedoheptulose 1,7-bisphosphate => Sedoheptulose 7-phosphate. Sedoheptulose 1,7-bisphosphate + H2O <=> Sedoheptulose 7-phosphate + Orthophosphate (R01845, EC 3.1.3.11, 3.1.3.37). Catalysed by fructose-1,6-bisphosphatase II / sedoheptulose-1,7-bisphosphatase: glpX.
11) Sedoheptulose 7-phosphate + D-Glyceraldehyde 3-phosphate <=> D-Ribose 5-phosphate + D-Xylulose 5-phosphate (R01641, EC 2.2.1.1). Catalysed by transketolase: Y590_09990, Y590_09995, Y590_22950.
12) D-Ribose 5-phosphate <=> D-Ribulose 5-phosphate (R01056, EC 5.3.1.6). Catalysed by ribose 5-phosphate isomerase A: Y590_11070.
13) From the product of step 11: D-Xylulose 5-phosphate => D-Ribulose 5-phosphate. D-Ribulose 5-phosphate <=> D-Xylulose 5-phosphate (R01529, EC 5.1.3.1). Catalysed by ribulose-phosphate 3-epimerase: Y590_03955.
14) D-Ribulose 5-phosphate => D-Ribulose 1,5-bisphosphate. ATP + D-Ribulose 5-phosphate <=> ADP + D-Ribulose 1,5-bisphosphate (R01523, EC 2.7.1.19). Catalysed by phosphoribulokinase: Y590_03910.

Further reactions:
Oxaloacetate => Phosphoenolpyruvate. ATP + Oxaloacetate <=> ADP + Phosphoenolpyruvate + CO2 (R00341, EC 4.1.1.49). Catalysed by phosphoenolpyruvate carboxykinase (ATP): Y590_07715.

The pathway described above: Carbon fixation in photosynthetic organisms - Methylobacterium sp. AMS5
KEGG pathway meta00710
Class: Metabolism > Energy metabolism

Modules complete in this genome:
CAM (Crassulacean acid metabolism), dark (M00168)
CAM (Crassulacean acid metabolism), light (M00169)
